AGORA2 Klebsiella pneumoniae VAKPC270: Citric acid cycle
Organism: Klebsiella pneumoniae VAKPC270
26 reactions and 44 genes.
Reactions are grouped by the subsystem they have in other AGORA2 strains.

1. aconitase (half-reaction A, Citrate hydro-lyase) (ACONTa), EC 4.2.1.3
   Citrate ⇌ cis-Aconitate + H2O  (cytoplasm)
   Genes: HK42_RS09895 or (unknown gene and HK42_RS11265)

2. aconitase (half-reaction B, Isocitrate hydro-lyase) (ACONTb), EC 4.2.1.3
   cis-Aconitate + H2O ⇌ Isocitrate  (cytoplasm)
   Genes: HK42_RS09895 or (unknown gene and HK42_RS11265)

3. isocitrate dehydrogenase NAD irreversible (ICDHxi)
   Isocitrate + NAD+ → 2-Oxoglutarate + CO2 + NADH  (cytoplasm)

4. 2-oxoglutarate dehydrogenase (r0163c), EC 1.2.4.2
   2-Oxoglutarate + H+ + Thiamine diphosphate → 3-Carboxy-1-hydroxypropyl-ThPP + CO2  (cytoplasm)
   Genes: 1284829.3.2658_12.peg or 1284829.3.2659_11.peg

5. 3-Carboxy-1-hydroxypropyl-ThPP:lipoamide (3CARLPDH), EC 1.2.4.2
   3-Carboxy-1-hydroxypropyl-ThPP + lipoamide ⇌ S-Succinyldihydrolipoamide + Thiamine diphosphate  (cytoplasm)
   Genes: 1284829.3.2658_12.peg or 1284829.3.2659_11.peg

6. Isocitrate Dehydrogenase (NADP) (ICDHy), EC 1.1.1.42
   Isocitrate + NADP+ → 2-Oxoglutarate + CO2 + NADPH  (cytoplasm)
   Genes: 1284829.3.4613_7.peg

7. Isocitrate lyase (ICL), EC 4.1.3.1
   Isocitrate → glyoxylate + Succinate  (cytoplasm)
   Genes: 1284829.3.1690_41.peg

8. succinate dehydrogenase (SUCD1i)
   FAD + Succinate → FADH2 + Fumarate  (cytoplasm)

9. fumarate reductase (FRD2), EC 1.3.99.1
   Fumarate + Menaquinol 8 → Menaquinone 8 + Succinate  (cytoplasm)
   Genes: 1284829.3.1674_22.peg or 1284829.3.1675_23.peg or 1284829.3.1676_24.peg or 1284829.3.1677_26.peg or 1284829.3.2661_22.peg

10. Malate dehydrogenase (menaquinone 8 as acceptor) (MDH3), EC 1.1.5.4
   L-malate + Menaquinone 8 → Menaquinol 8 + Oxaloacetate  (cytoplasm)
   Genes: 1284829.3.4178_40.peg or 1284829.3.4485_40.peg

11. Malate Dehydrogenase (MDH), EC 1.1.1.299, 1.1.1.37
   L-malate + NAD+ ⇌ H+ + NADH + Oxaloacetate  (cytoplasm)
   Genes: 1284829.3.2618_38.peg

12. ITP oxaloacetate carboxy lyase adding ITP phosphoenolpyruvate forming, irreversible (OAACLi)
   ITP(3-) + Oxaloacetate → CO2 + IDP(3-) + Phosphoenolpyruvate  (cytoplasm)
   Genes: HK42_RS02695 or WP_002922591.1

13. Oxaloacetate synthase, reversible (OAASr), EC 2.3.3.1, 2.3.3.3, 4.1.3.7
   Citrate + CoA + H+ ⇌ Acetyl-CoA + H2O + Oxaloacetate  (cytoplasm)
   Genes: 1284829.3.1482.peg or 1284829.3.2665.peg

14. phosphoenolpyruvate carboxykinase (PPCK), EC 4.1.1.49
   ATP + Oxaloacetate → ADP + CO2 + Phosphoenolpyruvate  (cytoplasm)
   Genes: HK42_RS04955 or HK42_RS20835

15. succinate dehydrogenase (irreversible) (menaquinone8) (SUCDimq)
   Menaquinone 8 + Succinate → Fumarate + Menaquinol 8  (cytoplasm)
   Genes: 1284829.3.2663_33.peg or 1284829.3.2664_29.peg

16. fumarate reductase (FRD3), EC 1.3.99.1
   2-Demethylmenaquinol 8 + Fumarate → 2-Demethylmenaquinone 8 + Succinate  (cytoplasm)
   Genes: 1284829.3.1674_22.peg or 1284829.3.1675_23.peg or 1284829.3.1676_24.peg or 1284829.3.1677_26.peg or 1284829.3.2661_22.peg

17. succinate dehydrogenase (irreversible) (SUCDi), EC 1.3.5.2
   Ubiquinone-8 + Succinate → Fumarate + Ubiquinol-8  (cytoplasm)
   Genes: 1284829.3.2663_33.peg or 1284829.3.2664_29.peg

18. fumarate reductase (FRD7), EC 1.3.99.1
   Fumarate + Ubiquinol-8 → Ubiquinone-8 + Succinate  (cytoplasm)

19. succinyl-CoA synthetase (ADP-forming) (SUCOAS), EC 6.2.1.5
   ATP + CoA + Succinate ⇌ ADP + phosphate + Succinyl-CoA  (cytoplasm)
   Genes: 1284829.3.2656_20.peg or 1284829.3.2657_21.peg

20. succinyl-CoA:enzyme N6-(dihydrolipoyl)lysine S-succinyltransferase, irreversible (r0556ci)
   dihydrolipoamide + Succinyl-CoA → S-Succinyldihydrolipoamide + CoA  (cytoplasm)
   Genes: 1284829.3.2658_12.peg or 1284829.3.2659_11.peg

21. Fumarase (FUM), EC 4.2.1.2
   Fumarate + H2O ⇌ L-malate  (cytoplasm)
   Genes: 1284829.3.2097_36.peg or 1284829.3.2098_34.peg or 1284829.3.4476_35.peg

22. (S)-Malate:FAD oxidoreductase, irreversible (MALFADOi)
   FAD + L-malate → FADH2 + Oxaloacetate  (cytoplasm)
   Genes: WP_002912994.1 or WP_004152242.1 or HK42_RS05720 or HK42_RS04195

23. Malate dehydrogenase (ubiquinone 8 as acceptor) (MDH2), EC 1.1.5.4
   L-malate + Ubiquinone-8 → Oxaloacetate + Ubiquinol-8  (cytoplasm)
   Genes: 1284829.3.4178_40.peg or 1284829.3.4485_40.peg

24. malic enzyme (NAD) (ME1), EC 1.1.1.38
   L-malate + NAD+ → CO2 + NADH + Pyruvate  (cytoplasm)
   Genes: WP_002906125.1 or HK42_RS16510

25. Citrate Lyase (CITL), EC 4.1.3.6
   Citrate → Acetate + Oxaloacetate  (cytoplasm)
   Genes: HK42_RS09425 or HK42_RS09430 or HK42_RS09420

26. succinate dehyrdogenase (SUCD4), EC 1.3.99.1
   FADH2 + Ubiquinone-8 ⇌ FAD + Ubiquinol-8  (cytoplasm)
   Genes: ((HK42_RS18215 or HK42_RS13335) and (HK42_RS18220 or HK42_RS00050 or HK42_RS13330 or WP_002894951.1)) or HK42_RS0127355 or HK42_RS13325

Genes: 1284829.3.2658_12.peg, 1284829.3.2659_11.peg, HK42_RS09895, HK42_RS11265, HK42_RS09425, HK42_RS09430, HK42_RS09420, 1284829.3.1674_22.peg, 1284829.3.1675_23.peg, 1284829.3.1676_24.peg, 1284829.3.1677_26.peg, 1284829.3.2661_22.peg, 1284829.3.2097_36.peg, 1284829.3.2098_34.peg, 1284829.3.4476_35.peg, 1284829.3.4613_7.peg, 1284829.3.1690_41.peg, WP_002912994.1, WP_004152242.1, HK42_RS05720, HK42_RS04195, 1284829.3.2618_38.peg, 1284829.3.4178_40.peg, 1284829.3.4485_40.peg, WP_002906125.1, HK42_RS16510, HK42_RS02695, WP_002922591.1, 1284829.3.1482.peg, 1284829.3.2665.peg, HK42_RS04955, HK42_RS20835, HK42_RS18215, HK42_RS13335, HK42_RS18220, HK42_RS00050, HK42_RS13330, WP_002894951.1, HK42_RS0127355, HK42_RS13325, 1284829.3.2663_33.peg, 1284829.3.2664_29.peg, 1284829.3.2656_20.peg, 1284829.3.2657_21.peg